Histidine metabolism - Mycobacterium tuberculosis CDC1551
KEGG pathway mtc00340
Organism: Mycobacterium tuberculosis CDC1551 (Prokaryotes > Bacteria > Actinomycetota > Mycobacterium)
Genes are placed on KEGG's reference pathway by orthology. The organism may not use every step.
Class: Metabolism > Amino acid metabolism

Histidine biosynthesis, PRPP => histidine (module M00026, complete in this genome):
(1) 5-Phospho-alpha-D-ribose 1-diphosphate <=> 1-(5-Phospho-D-ribosyl)-ATP. 1-(5-Phospho-D-ribosyl)-ATP + Diphosphate <=> ATP + 5-Phospho-alpha-D-ribose 1-diphosphate (R01071, EC 2.4.2.17). Catalysed by ATP phosphoribosyltransferase: hisG (MT2181).
(2) 1-(5-Phospho-D-ribosyl)-ATP => Phosphoribosyl-AMP. 1-(5-Phospho-D-ribosyl)-ATP + H2O <=> Phosphoribosyl-AMP + Diphosphate (R04035, EC 3.6.1.31). Catalysed by phosphoribosyl-ATP pyrophosphohydrolase: hisE (MT2182).
(3) Phosphoribosyl-AMP => 5-(5-Phospho-D-ribosylaminoformimino)-1-(5-phosphoribosyl)-imidazole-4-carboxamide. Phosphoribosyl-AMP + H2O <=> 5-(5-Phospho-D-ribosylaminoformimino)-1-(5-phosphoribosyl)-imidazole-4-carboxamide (R04037, EC 3.5.4.19). Catalysed by phosphoribosyl-AMP cyclohydrolase: hisI (MT1641.1).
(4) 5-(5-Phospho-D-ribosylaminoformimino)-1-(5-phosphoribosyl)-imidazole-4-carboxamide <=> N-(5'-Phospho-D-1'-ribulosylformimino)-5-amino-1-(5''-phospho-D-ribosyl)-4-imidazolecarboxamide (R04640, EC 5.3.1.16). Catalysed by phosphoribosyl isomerase A: hisA (MT1639).
(5) N-(5'-Phospho-D-1'-ribulosylformimino)-5-amino-1-(5''-phospho-D-ribosyl)-4-imidazolecarboxamide => D-erythro-1-(Imidazol-4-yl)glycerol 3-phosphate. N-(5'-Phospho-D-1'-ribulosylformimino)-5-amino-1-(5''-phospho-D-ribosyl)-4-imidazolecarboxamide + L-Glutamine <=> D-erythro-1-(Imidazol-4-yl)glycerol 3-phosphate + 1-(5'-Phosphoribosyl)-5-amino-4-imidazolecarboxamide + L-Glutamate (R04558, EC 4.3.2.10). Catalysed by imidazole glycerol-phosphate synthase subunit HisF: hisF (MT1641); imidazole glycerol-phosphate synthase subunit HisH: hisH (MT1638).
(6) D-erythro-1-(Imidazol-4-yl)glycerol 3-phosphate => 3-(Imidazol-4-yl)-2-oxopropyl phosphate. D-erythro-1-(Imidazol-4-yl)glycerol 3-phosphate <=> 3-(Imidazol-4-yl)-2-oxopropyl phosphate + H2O (R03457, EC 4.2.1.19). Catalysed by imidazoleglycerol-phosphate dehydratase: hisB (MT1637).
(7) 3-(Imidazol-4-yl)-2-oxopropyl phosphate <=> L-Histidinol phosphate. L-Histidinol phosphate + 2-Oxoglutarate <=> 3-(Imidazol-4-yl)-2-oxopropyl phosphate + L-Glutamate (R03243, EC 2.6.1.9). Catalysed by histidinol-phosphate aminotransferase: hisC-1 (MT1636), hisC-2 (MT2290), hisC-3 (MT3881).
(8) L-Histidinol phosphate => L-Histidinol. L-Histidinol phosphate + H2O <=> L-Histidinol + Orthophosphate (R03013, EC 3.1.3.15). Catalysed by histidinol-phosphatase: MT3224.
(9) L-Histidinol => L-Histidinal. L-Histidinol + NAD+ <=> L-Histidinal + NADH + H+ (R03012, EC 1.1.1.23). Catalysed by histidinol dehydrogenase: hisD (MT1635).
(10) L-Histidinal => L-Histidine. L-Histidinal + H2O + NAD+ <=> L-Histidine + NADH + H+ (R01163, EC 1.1.1.23). Catalysed by histidinol dehydrogenase: hisD.

Ergothioneine biosynthesis, bacteria, histidine => ergothioneine (module M01062, complete in this genome):
(1) L-Glutamate + L-Cysteine => gamma-L-Glutamyl-L-cysteine. ATP + L-Glutamate + L-Cysteine <=> ADP + Orthophosphate + gamma-L-Glutamyl-L-cysteine (R00894, EC 6.3.2.2). Catalysed by glutamate---cysteine ligase: MT3807.
(2) New starting compound: L-Histidine => Hercynine. L-Histidine + 3 S-Adenosyl-L-methionine + H+ <=> Hercynine + 3 S-Adenosyl-L-homocysteine (R01169, EC 2.1.1.44). Catalysed by L-histidine Nalpha-methyltransferase: MT3804.
(3) gamma-L-Glutamyl-L-cysteine + Hercynine => gamma-L-Glutamyl-S-(hercyn-2-yl)-L-cysteine S-oxide. Hercynine + gamma-L-Glutamyl-L-cysteine + Oxygen <=> gamma-L-Glutamyl-S-(hercyn-2-yl)-L-cysteine S-oxide + H2O (R11013, EC 1.14.99.50). Catalysed by gamma-glutamyl hercynylcysteine S-oxide synthase: MT3806.
(4) gamma-L-Glutamyl-S-(hercyn-2-yl)-L-cysteine S-oxide => S-(Hercyn-2-yl)-L-cysteine S-oxide. gamma-L-Glutamyl-S-(hercyn-2-yl)-L-cysteine S-oxide + H2O <=> S-(Hercyn-2-yl)-L-cysteine S-oxide + L-Glutamate (R11021, EC 3.5.1.118). Catalysed by gamma-glutamyl hercynylcysteine S-oxide hydrolase: MT3805.
(5) S-(Hercyn-2-yl)-L-cysteine S-oxide => Ergothioneine. S-(Hercyn-2-yl)-L-cysteine S-oxide + Reduced acceptor <=> Ergothioneine + Pyruvate + Ammonia + Acceptor (R11023, EC 4.4.1.36). Catalysed by hercynylcysteine S-oxide lyase: MT3803.

Further reactions:
Imidazole-4-acetaldehyde => Imidazole-4-acetate. Imidazole-4-acetaldehyde + NAD+ + H2O <=> Imidazole-4-acetate + NADH + H+ (R04065, EC 1.2.1.3). Catalysed by aldehyde dehydrogenase (NAD+): MT0155, MT0233, MT0792.
N-Methylhistamine => Methylimidazole acetaldehyde. N-Methylhistamine + H2O + Oxygen <=> Methylimidazole acetaldehyde + Ammonia + Hydrogen peroxide (R04674, EC 1.4.3.4). Catalysed by monoamine oxidase: MT3259.

Modules complete in this genome:
Histidine biosynthesis, PRPP => histidine (M00026)
Ergothioneine biosynthesis, bacteria, histidine => ergothioneine (M01062)
